Fatty acid biosynthesis in an organism or community that the file does not name
Subsystem of bin16.mdl (vicru93/Community-scale-metabolic-modelling-in-AD), a genome-scale metabolic model of an organism or community that the file does not name. It holds 35 reactions and 35 genes.
The model file names no subsystems; reactions are grouped by the subsystem or pathway that their identifiers have in BiGG, VMH, KEGG or MetaCyc, so a group may be only a fragment of its pathway.

reaction | equation | compartment | EC | gene rule | PMID
rxn05334_c0: (3R)-3-Hydroxybutanoyl-[acyl-carrier-protein] hydro-lyase | (R)-3-Hydroxyoctanoyl-[acyl-carrier protein] <=> H2O + (2E)-Octenoyl-[acp] | cytosol | 2.3.1.85, 4.2.1.61, 4.2.1.59, 2.3.1.86, 4.2.1.58 | bin16_IDBA_re-assembly_contigs.fa_assembly.RAST.CDS.1735 | -
rxn05325_c0: Octanoyl-[acyl-carrier protein]:malonyl-CoA C-acyltransferase(decarboxylating, oxoacyl- and enoyl-reducing) | NADH + H+ + (2E)-Octenoyl-[acp] => NAD + Octanoyl-ACP | cytosol | 1.3.1.9, 2.3.1.86 | bin16_IDBA_re-assembly_contigs.fa_assembly.RAST.CDS.986_mRNA and bin16_IDBA_re-assembly_contigs.fa_assembly.RAST.CDS.986 | -
rxn05343_c0: Octanoyl-[acyl-carrier protein]:malonyl-[acyl-carrier-protein] C-acyltransferase (decarboxylating) | Octanoyl-ACP + Malonyl-acyl-carrierprotein- => CO2 + 3-oxodecanoyl-acp + ACP | cytosol | 2.3.1.179, 2.3.1.85, 2.3.1.180, 2.3.1.86, 2.3.1.41 | (bin16_IDBA_re-assembly_contigs.fa_assembly.RAST.CDS.2089 and bin16_IDBA_re-assembly_contigs.fa_assembly.RAST.CDS.2089_mRNA) or (bin16_IDBA_re-assembly_contigs.fa_assembly.RAST.CDS.2004_mRNA and bin16_IDBA_re-assembly_contigs.fa_assembly.RAST.CDS.2004) or (bin16_IDBA_re-assembly_contigs.fa_assembly.RAST.CDS.181_mRNA and bin16_IDBA_re-assembly_contigs.fa_assembly.RAST.CDS.178 and bin16_IDBA_re-assembly_contigs.fa_assembly.RAST.CDS.1140_mRNA and bin16_IDBA_re-assembly_contigs.fa_assembly.RAST.CDS.379 and bin16_IDBA_re-assembly_contigs.fa_assembly.RAST.CDS.1140 and bin16_IDBA_re-assembly_contigs.fa_assembly.RAST.CDS.379_mRNA and bin16_IDBA_re-assembly_contigs.fa_assembly.RAST.CDS.178_mRNA and bin16_IDBA_re-assembly_contigs.fa_assembly.RAST.CDS.181) | -
rxn05338_c0: (3R)-3-Hydroxydecanoyl-[acyl-carrier-protein]:NADP+ oxidoreductase | NADP + (R)-3-Hydroxydecanoyl-[acyl-carrier protein] <=> NADPH + H+ + 3-oxodecanoyl-acp | cytosol | 1.1.1.100, 2.3.1.85, 2.3.1.86 | bin16_IDBA_re-assembly_contigs.fa_assembly.RAST.CDS.1844 | -
rxn05458_c0: [Acyl-carrier-protein] acetyltransferase | CoA + H+ + hexadecanoyl-acp <=> Palmitoyl-CoA + ACP | cytosol | - | bin16_IDBA_re-assembly_contigs.fa_assembly.RAST.CDS.156_mRNA and bin16_IDBA_re-assembly_contigs.fa_assembly.RAST.CDS.156 | -
rxn05465_c0: Malonyl-CoA:[acyl-carrier-protein] S-malonyltransferase | H+ + Malonyl-CoA + ACP <=> CoA + Malonyl-acyl-carrierprotein- | cytosol | 2.3.1.39, 2.3.1.85, 2.3.1.86 | bin16_IDBA_re-assembly_contigs.fa_assembly.RAST.CDS.180_mRNA and bin16_IDBA_re-assembly_contigs.fa_assembly.RAST.CDS.156_mRNA and bin16_IDBA_re-assembly_contigs.fa_assembly.RAST.CDS.180 and bin16_IDBA_re-assembly_contigs.fa_assembly.RAST.CDS.380_mRNA and bin16_IDBA_re-assembly_contigs.fa_assembly.RAST.CDS.380 and bin16_IDBA_re-assembly_contigs.fa_assembly.RAST.CDS.156 and bin16_IDBA_re-assembly_contigs.fa_assembly.RAST.CDS.2005 and bin16_IDBA_re-assembly_contigs.fa_assembly.RAST.CDS.2005_mRNA | -
rxn05346_c0: butyryl-[acyl-carrier protein]:malonyl-[acyl-carrier-protein] C-acyltransferase (decarboxylating) | Butyryl-ACP + Malonyl-acyl-carrierprotein- => CO2 + 3-Oxohexanoyl-[acp] + ACP | cytosol | 2.3.1.179, 2.3.1.85, 2.3.1.180, 2.3.1.86, 2.3.1.41 | (bin16_IDBA_re-assembly_contigs.fa_assembly.RAST.CDS.2089 and bin16_IDBA_re-assembly_contigs.fa_assembly.RAST.CDS.2089_mRNA) or (bin16_IDBA_re-assembly_contigs.fa_assembly.RAST.CDS.2004_mRNA and bin16_IDBA_re-assembly_contigs.fa_assembly.RAST.CDS.2004) or (bin16_IDBA_re-assembly_contigs.fa_assembly.RAST.CDS.181_mRNA and bin16_IDBA_re-assembly_contigs.fa_assembly.RAST.CDS.178 and bin16_IDBA_re-assembly_contigs.fa_assembly.RAST.CDS.1140_mRNA and bin16_IDBA_re-assembly_contigs.fa_assembly.RAST.CDS.379 and bin16_IDBA_re-assembly_contigs.fa_assembly.RAST.CDS.1140 and bin16_IDBA_re-assembly_contigs.fa_assembly.RAST.CDS.379_mRNA and bin16_IDBA_re-assembly_contigs.fa_assembly.RAST.CDS.178_mRNA and bin16_IDBA_re-assembly_contigs.fa_assembly.RAST.CDS.181) | -
rxn05337_c0: (3R)-3-Hydroxyhexanoyl-[acyl-carrier-protein]:NADP+ oxidoreductase | NADP + D-3-Hydroxyhexanoyl-[acp] <=> NADPH + 3-Oxohexanoyl-[acp] | cytosol | 1.1.1.100, 2.3.1.85, 2.3.1.86 | bin16_IDBA_re-assembly_contigs.fa_assembly.RAST.CDS.1844 | -
rxn05349_c0: acetyl-CoA:[acyl-carrier-protein] S-acetyltransferase | Acetyl-CoA + ACP <=> CoA + Acetyl-ACP | cytosol | 2.3.1.179, 2.3.1.38, 2.3.1.85, 2.3.1.180, 2.3.1.86 | bin16_IDBA_re-assembly_contigs.fa_assembly.RAST.CDS.180_mRNA and bin16_IDBA_re-assembly_contigs.fa_assembly.RAST.CDS.180 and bin16_IDBA_re-assembly_contigs.fa_assembly.RAST.CDS.380_mRNA and bin16_IDBA_re-assembly_contigs.fa_assembly.RAST.CDS.380 and bin16_IDBA_re-assembly_contigs.fa_assembly.RAST.CDS.2005 and bin16_IDBA_re-assembly_contigs.fa_assembly.RAST.CDS.2005_mRNA | -
rxn05347_c0: Acyl-[acyl-carrier-protein]:malonyl-[acyl-carrier-protein] C-acyltransferase (decarboxylating) | Malonyl-acyl-carrierprotein- + Acetyl-ACP => CO2 + Acetoacetyl-ACP + ACP | cytosol | 2.3.1.179, 2.3.1.85, 2.3.1.180, 2.3.1.86, 2.3.1.41 | (bin16_IDBA_re-assembly_contigs.fa_assembly.RAST.CDS.2089 and bin16_IDBA_re-assembly_contigs.fa_assembly.RAST.CDS.2089_mRNA) or (bin16_IDBA_re-assembly_contigs.fa_assembly.RAST.CDS.2004_mRNA and bin16_IDBA_re-assembly_contigs.fa_assembly.RAST.CDS.2004) or (bin16_IDBA_re-assembly_contigs.fa_assembly.RAST.CDS.181_mRNA and bin16_IDBA_re-assembly_contigs.fa_assembly.RAST.CDS.178 and bin16_IDBA_re-assembly_contigs.fa_assembly.RAST.CDS.1140_mRNA and bin16_IDBA_re-assembly_contigs.fa_assembly.RAST.CDS.379 and bin16_IDBA_re-assembly_contigs.fa_assembly.RAST.CDS.1140 and bin16_IDBA_re-assembly_contigs.fa_assembly.RAST.CDS.379_mRNA and bin16_IDBA_re-assembly_contigs.fa_assembly.RAST.CDS.178_mRNA and bin16_IDBA_re-assembly_contigs.fa_assembly.RAST.CDS.181) | -
rxn05339_c0: (3R)-3-Hydroxybutanoyl-[acyl-carrier protein]:NADP+ oxidoreductase | NADP + (R)-3-Hydroxybutanoyl-[acyl-carrier protein] <=> NADPH + Acetoacetyl-ACP | cytosol | 1.1.1.100, 2.3.1.85, 2.3.1.86 | bin16_IDBA_re-assembly_contigs.fa_assembly.RAST.CDS.1844 | -
rxn05350_c0: hexanoyl-[acyl-carrier protein]:malonyl-[acyl-carrier-protein] C-acyltransferase (decarboxylating) | H+ + Hexanoyl-ACP + Malonyl-acyl-carrierprotein- => CO2 + 3-oxooctanoyl-acp + ACP | cytosol | 2.3.1.179, 2.3.1.85, 2.3.1.180, 2.3.1.86, 2.3.1.41 | (bin16_IDBA_re-assembly_contigs.fa_assembly.RAST.CDS.2089 and bin16_IDBA_re-assembly_contigs.fa_assembly.RAST.CDS.2089_mRNA) or (bin16_IDBA_re-assembly_contigs.fa_assembly.RAST.CDS.2004_mRNA and bin16_IDBA_re-assembly_contigs.fa_assembly.RAST.CDS.2004) or (bin16_IDBA_re-assembly_contigs.fa_assembly.RAST.CDS.181_mRNA and bin16_IDBA_re-assembly_contigs.fa_assembly.RAST.CDS.178 and bin16_IDBA_re-assembly_contigs.fa_assembly.RAST.CDS.1140_mRNA and bin16_IDBA_re-assembly_contigs.fa_assembly.RAST.CDS.379 and bin16_IDBA_re-assembly_contigs.fa_assembly.RAST.CDS.1140 and bin16_IDBA_re-assembly_contigs.fa_assembly.RAST.CDS.379_mRNA and bin16_IDBA_re-assembly_contigs.fa_assembly.RAST.CDS.178_mRNA and bin16_IDBA_re-assembly_contigs.fa_assembly.RAST.CDS.181) | -
rxn05341_c0: (3R)-3-Hydroxyoctanoyl-[acyl-carrier-protein]:NADP+ oxidoreductase | NADP + (R)-3-Hydroxyoctanoyl-[acyl-carrier protein] <=> NADPH + H+ + 3-oxooctanoyl-acp | cytosol | 1.1.1.100, 2.3.1.85, 2.3.1.86 | bin16_IDBA_re-assembly_contigs.fa_assembly.RAST.CDS.1844 | -
rxn08766_c0: FabH | Acetyl-CoA + Malonyl-acyl-carrierprotein- => CoA + CO2 + Acetoacetyl-ACP | cytosol | 2.3.1.180 | bin16_IDBA_re-assembly_contigs.fa_assembly.RAST.CDS.2089 | -
rxn05348_c0: Decanoyl-[acyl-carrier protein]:malonyl-[acyl-carrier-protein] C-acyltransferase (decarboxylating) | Decanoyl-ACP + Malonyl-acyl-carrierprotein- => CO2 + 3-oxododecanoyl-acp + ACP | cytosol | 2.3.1.179, 2.3.1.85, 2.3.1.180, 2.3.1.86, 2.3.1.41 | (bin16_IDBA_re-assembly_contigs.fa_assembly.RAST.CDS.2089 and bin16_IDBA_re-assembly_contigs.fa_assembly.RAST.CDS.2089_mRNA) or (bin16_IDBA_re-assembly_contigs.fa_assembly.RAST.CDS.2004_mRNA and bin16_IDBA_re-assembly_contigs.fa_assembly.RAST.CDS.2004) or (bin16_IDBA_re-assembly_contigs.fa_assembly.RAST.CDS.181_mRNA and bin16_IDBA_re-assembly_contigs.fa_assembly.RAST.CDS.178 and bin16_IDBA_re-assembly_contigs.fa_assembly.RAST.CDS.1140_mRNA and bin16_IDBA_re-assembly_contigs.fa_assembly.RAST.CDS.379 and bin16_IDBA_re-assembly_contigs.fa_assembly.RAST.CDS.1140 and bin16_IDBA_re-assembly_contigs.fa_assembly.RAST.CDS.379_mRNA and bin16_IDBA_re-assembly_contigs.fa_assembly.RAST.CDS.178_mRNA and bin16_IDBA_re-assembly_contigs.fa_assembly.RAST.CDS.181) | -
rxn05340_c0: (3R)-3-Hydroxydodecanoyl-[acyl-carrier-protein]:NADP+ oxidoreductase | NADP + D-3-Hydroxydodecanoyl-[acp] <=> NADPH + 3-oxododecanoyl-acp | cytosol | 1.1.1.100, 2.3.1.85, 2.3.1.86 | bin16_IDBA_re-assembly_contigs.fa_assembly.RAST.CDS.1844 | -
rxn05345_c0: dodecanoyl-[acyl-carrier-protein]:malonyl-[acyl-carrier-protein] C-acyltransferase (decarboxylating) | Dodecanoyl-ACP + Malonyl-acyl-carrierprotein- => CO2 + 3-oxotetradecanoyl-acp + ACP | cytosol | 2.3.1.179, 2.3.1.85, 2.3.1.180, 2.3.1.86, 2.3.1.41 | (bin16_IDBA_re-assembly_contigs.fa_assembly.RAST.CDS.2089 and bin16_IDBA_re-assembly_contigs.fa_assembly.RAST.CDS.2089_mRNA) or (bin16_IDBA_re-assembly_contigs.fa_assembly.RAST.CDS.2004_mRNA and bin16_IDBA_re-assembly_contigs.fa_assembly.RAST.CDS.2004) or (bin16_IDBA_re-assembly_contigs.fa_assembly.RAST.CDS.181_mRNA and bin16_IDBA_re-assembly_contigs.fa_assembly.RAST.CDS.178 and bin16_IDBA_re-assembly_contigs.fa_assembly.RAST.CDS.1140_mRNA and bin16_IDBA_re-assembly_contigs.fa_assembly.RAST.CDS.379 and bin16_IDBA_re-assembly_contigs.fa_assembly.RAST.CDS.1140 and bin16_IDBA_re-assembly_contigs.fa_assembly.RAST.CDS.379_mRNA and bin16_IDBA_re-assembly_contigs.fa_assembly.RAST.CDS.178_mRNA and bin16_IDBA_re-assembly_contigs.fa_assembly.RAST.CDS.181) | -
rxn05342_c0: (3R)-3-Hydroxytetradecanoyl-[acyl-carrier-protein]:NADP+ oxidoreductase | NADP + HMA <=> NADPH + 3-oxotetradecanoyl-acp | cytosol | 1.1.1.100, 2.3.1.85, 2.3.1.86 | bin16_IDBA_re-assembly_contigs.fa_assembly.RAST.CDS.1844 | -
rxn05344_c0: Tetradecanoyl-[acyl-carrier protein]:malonyl-[acyl-carrier-protein] C-acyltransferase (decarboxylating) | Myristoyl-ACP + Malonyl-acyl-carrierprotein- => CO2 + 3-oxohexadecanoyl-acp + ACP | cytosol | 2.3.1.179, 2.3.1.85, 2.3.1.180, 2.3.1.86, 2.3.1.41 | (bin16_IDBA_re-assembly_contigs.fa_assembly.RAST.CDS.2089 and bin16_IDBA_re-assembly_contigs.fa_assembly.RAST.CDS.2089_mRNA) or (bin16_IDBA_re-assembly_contigs.fa_assembly.RAST.CDS.2004_mRNA and bin16_IDBA_re-assembly_contigs.fa_assembly.RAST.CDS.2004) or (bin16_IDBA_re-assembly_contigs.fa_assembly.RAST.CDS.181_mRNA and bin16_IDBA_re-assembly_contigs.fa_assembly.RAST.CDS.178 and bin16_IDBA_re-assembly_contigs.fa_assembly.RAST.CDS.1140_mRNA and bin16_IDBA_re-assembly_contigs.fa_assembly.RAST.CDS.379 and bin16_IDBA_re-assembly_contigs.fa_assembly.RAST.CDS.1140 and bin16_IDBA_re-assembly_contigs.fa_assembly.RAST.CDS.379_mRNA and bin16_IDBA_re-assembly_contigs.fa_assembly.RAST.CDS.178_mRNA and bin16_IDBA_re-assembly_contigs.fa_assembly.RAST.CDS.181) | -
rxn05336_c0: (3R)-3-Hydroxypalmitoyl-[acyl-carrier-protein]:NADP+ oxidoreductase | NADP + R-3-hydroxypalmitoyl-acyl-carrierprotein- <=> NADPH + 3-oxohexadecanoyl-acp | cytosol | 1.1.1.100, 2.3.1.85, 2.3.1.86 | bin16_IDBA_re-assembly_contigs.fa_assembly.RAST.CDS.1844 | -
rxn06672_c0: biotin-carboxyl-carrier-protein:carbon-dioxide ligase (ADP-forming) | ATP + H2CO3 + Holo-[carboxylase] => ADP + Phosphate + H+ + Carboxybiotin-carboxyl-carrier protein | cytosol | 6.3.4.14 | bin16_IDBA_re-assembly_contigs.fa_assembly.RAST.CDS.612 and bin16_IDBA_re-assembly_contigs.fa_assembly.RAST.CDS.612_mRNA | -
rxn05329_c0: (3R)-3-Hydroxybutanoyl-[acyl-carrier-protein] hydro-lyase | (R)-3-Hydroxybutanoyl-[acyl-carrier protein] <=> H2O + But-2-enoyl-[acyl-carrier protein] | cytosol | 4.2.1.58 | bin16_IDBA_re-assembly_contigs.fa_assembly.RAST.CDS.1735 | -
rxn05322_c0: Butyryl-[acyl-carrier protein]:malonyl-CoA C-acyltransferase(decarboxylating, oxoacyl- and enoyl-reducing) | NADH + 2 H+ + But-2-enoyl-[acyl-carrier protein] => NAD + Butyryl-ACP | cytosol | 1.3.1.9, 2.3.1.86 | bin16_IDBA_re-assembly_contigs.fa_assembly.RAST.CDS.986_mRNA and bin16_IDBA_re-assembly_contigs.fa_assembly.RAST.CDS.986 | -
rxn05335_c0: (3R)-3-Hydroxypalmitoyl-[acyl-carrier-protein] hydro-lyase | HMA <=> H2O + (2E)-Tetradecenoyl-[acp] | cytosol | 4.2.1.61, 2.3.1.86, 2.3.1.85, 4.2.1.59 | bin16_IDBA_re-assembly_contigs.fa_assembly.RAST.CDS.1735 | -
rxn05323_c0: Tetradecanoyl-[acyl-carrier protein]:malonyl-CoA C-acyltransferase(decarboxylating, oxoacyl- and enoyl-reducing) | NADH + 2 H+ + (2E)-Tetradecenoyl-[acp] => NAD + Myristoyl-ACP | cytosol | 1.3.1.9, 2.3.1.86 | bin16_IDBA_re-assembly_contigs.fa_assembly.RAST.CDS.986_mRNA and bin16_IDBA_re-assembly_contigs.fa_assembly.RAST.CDS.986 | -
rxn05330_c0: (3R)-3-Hydroxybutanoyl-[acyl-carrier-protein] hydro-lyase | D-3-Hydroxyhexanoyl-[acp] <=> H2O + (2E)-Hexenoyl-[acp] | cytosol | 2.3.1.85, 2.3.1.86, 4.2.1.58, 4.2.1.59 | bin16_IDBA_re-assembly_contigs.fa_assembly.RAST.CDS.1735 | -
rxn05326_c0: Hexanoyl-[acyl-carrier protein]:malonyl-CoA C-acyltransferase(decarboxylating, oxoacyl- and enoyl-reducing) | NADH + H+ + (2E)-Hexenoyl-[acp] => NAD + Hexanoyl-ACP | cytosol | 1.3.1.9, 2.3.1.86 | bin16_IDBA_re-assembly_contigs.fa_assembly.RAST.CDS.986_mRNA and bin16_IDBA_re-assembly_contigs.fa_assembly.RAST.CDS.986 | -
rxn00947_c0: Palmitate:CoA ligase (AMP-forming) | ATP + CoA + Palmitate => PPi + AMP + H+ + Palmitoyl-CoA | cytosol | 6.2.1.3 | bin16_IDBA_re-assembly_contigs.fa_assembly.RAST.CDS.1245_mRNA and bin16_IDBA_re-assembly_contigs.fa_assembly.RAST.CDS.1245 and bin16_IDBA_re-assembly_contigs.fa_assembly.RAST.CDS.589 and bin16_IDBA_re-assembly_contigs.fa_assembly.RAST.CDS.589_mRNA and bin16_IDBA_re-assembly_contigs.fa_assembly.RAST.CDS.1111_mRNA and bin16_IDBA_re-assembly_contigs.fa_assembly.RAST.CDS.500_mRNA and bin16_IDBA_re-assembly_contigs.fa_assembly.RAST.CDS.1111 and bin16_IDBA_re-assembly_contigs.fa_assembly.RAST.CDS.500 | -
rxn05331_c0: (3R)-3-Hydroxybutanoyl-[acyl-carrier-protein] hydro-lyase | D-3-Hydroxydodecanoyl-[acp] <=> H2O + (2E)-Dodecenoyl-[acp] | cytosol | 2.3.1.85, 4.2.1.60, 4.2.1.61, 4.2.1.59, 4.2.1.58, 2.3.1.86 | bin16_IDBA_re-assembly_contigs.fa_assembly.RAST.CDS.1735 | -
rxn05324_c0: Dodecanoyl-[acyl-carrier protein]:malonyl-CoA C-acyltransferase(decarboxylating, oxoacyl- and enoyl-reducing) | NADH + 2 H+ + (2E)-Dodecenoyl-[acp] => NAD + Dodecanoyl-ACP | cytosol | 1.3.1.9, 2.3.1.86 | bin16_IDBA_re-assembly_contigs.fa_assembly.RAST.CDS.986_mRNA and bin16_IDBA_re-assembly_contigs.fa_assembly.RAST.CDS.986 | -
rxn00533_c0: Acetyl-CoA:carbon-dioxide ligase (ADP-forming) | ATP + Acetyl-CoA + H2CO3 => ADP + Phosphate + H+ + Malonyl-CoA | cytosol | 6.4.1.2 | bin16_IDBA_re-assembly_contigs.fa_assembly.RAST.CDS.1985 or bin16_IDBA_re-assembly_contigs.fa_assembly.RAST.CDS.1985 | -
rxn05332_c0: (3R)-3-Hydroxypalmitoyl-[acyl-carrier-protein] hydro-lyase | R-3-hydroxypalmitoyl-acyl-carrierprotein- <=> H2O + (2E)-Hexadecenoyl-[acp] | cytosol | 4.2.1.61, 2.3.1.85, 2.3.1.86 | bin16_IDBA_re-assembly_contigs.fa_assembly.RAST.CDS.1735 | -
rxn05328_c0: Hexadecanoyl-[acyl-carrier protein]:malonyl-CoA C-acyltransferase(decarboxylating, oxoacyl- and enoyl-reducing) | NADH + H+ + (2E)-Hexadecenoyl-[acp] => NAD + hexadecanoyl-acp | cytosol | 1.3.1.9, 2.3.1.86 | bin16_IDBA_re-assembly_contigs.fa_assembly.RAST.CDS.986_mRNA and bin16_IDBA_re-assembly_contigs.fa_assembly.RAST.CDS.986 | -
rxn05333_c0: (3R)-3-Hydroxybutanoyl-[acyl-carrier-protein] hydro-lyase | (R)-3-Hydroxydecanoyl-[acyl-carrier protein] <=> H2O + H+ + (2E)-Decenoyl-[acp] | cytosol | 2.3.1.85, 4.2.1.60, 4.2.1.61, 2.3.1.86, 4.2.1.58 | bin16_IDBA_re-assembly_contigs.fa_assembly.RAST.CDS.1735 | -
rxn05327_c0: Decanoyl-[acyl-carrier protein]:malonyl-CoA C-acyltransferase(decarboxylating, oxoacyl- and enoyl-reducing) | NADH + 2 H+ + (2E)-Decenoyl-[acp] => NAD + Decanoyl-ACP | cytosol | 1.3.1.9, 2.3.1.86 | bin16_IDBA_re-assembly_contigs.fa_assembly.RAST.CDS.986_mRNA and bin16_IDBA_re-assembly_contigs.fa_assembly.RAST.CDS.986 | -